Glutamate metabolism in Achromobacter xylosoxidans
Subsystem of Achromobacter xylosoxidans GCA_034424925.1 (cristalzucsd/Achromobacter_xylosoxidans), a genome-scale metabolic model of Achromobacter xylosoxidans. It holds 6 reactions and 12 genes.
The model file names no subsystems; reactions are grouped by the subsystem or pathway that their identifiers have in BiGG, VMH, KEGG or MetaCyc, so a group may be only a fragment of its pathway.

1. Glutaminase, EC 6.3.5.2, 4.3.3.6, 6.3.5.5, 1.4.7.1, 6.3.5.4, 3.5.1.2, 6.3.4.2, 1.4.1.13, 3.5.1.38
   H2O + L-Glutamine → Ammonium + L-Glutamate  (periplasm)
   Genes: (G_MDZ5617567__46__1 [MDZ5617567.1] and G_MDZ5617566__46__1 [MDZ5617566.1]) or G_MDZ5616677__46__1 [MDZ5616677.1] or G_MDZ5615542__46__1 [MDZ5615542.1] or G_MDZ5614579__46__1 [MDZ5614579.1] or G_MDZ5613367__46__1 [MDZ5613367.1] or G_MDZ5613368__46__1 [MDZ5613368.1] or G_MDZ5613172__46__1 [MDZ5613172.1]

2. Glutaminase, EC 6.3.5.2, 4.3.3.6, 6.3.5.5, 1.4.7.1, 6.3.5.4, 3.5.1.2, 6.3.4.2, 1.4.1.13, 3.5.1.38
   L-Glutamine + H2O → Ammonium + L-Glutamate  (cytoplasm)
   Genes: (G_MDZ5617567__46__1 [MDZ5617567.1] and G_MDZ5617566__46__1 [MDZ5617566.1]) or G_MDZ5616677__46__1 [MDZ5616677.1] or G_MDZ5615542__46__1 [MDZ5615542.1] or G_MDZ5614579__46__1 [MDZ5614579.1] or G_MDZ5613367__46__1 [MDZ5613367.1] or G_MDZ5613368__46__1 [MDZ5613368.1] or G_MDZ5613172__46__1 [MDZ5613172.1]

3. Glutamate Decarboxylase, EC 4.1.1.15
   H+ + L-Glutamate → 4-Aminobutanoate + CO2  (cytoplasm)
   Genes: G_MDZ5615661__46__1 [MDZ5615661.1]

4. Glutamate dehydrogenase (NADP), EC 1.4.1.13, 1.4.1.3, 1.4.1.4
   NADP+ + L-Glutamate + H2O ⇌ 2-Oxoglutarate + H+ + Ammonium + NADPH  (cytoplasm)
   Genes: G_MDZ5616393__46__1 [MDZ5616393.1] or G_MDZ5614424__46__1 [MDZ5614424.1] or (G_MDZ5617567__46__1 [MDZ5617567.1] and G_MDZ5617566__46__1 [MDZ5617566.1])

5. Glutamate synthase (NADPH), EC 1.4.1.13
   2-Oxoglutarate + H+ + L-Glutamine + NADPH → NADP+ + 2 L-Glutamate  (cytoplasm)
   Genes: G_MDZ5617567__46__1 [MDZ5617567.1] and G_MDZ5617566__46__1 [MDZ5617566.1]

6. Glutamine synthetase, EC 6.3.1.2
   Ammonium + ATP + L-Glutamate → H+ + ADP + Phosphate + L-Glutamine  (cytoplasm)
   Genes: G_MDZ5614247__46__1 [MDZ5614247.1]